A KEGG organism pathway
Organism: Candidatus Borrelia undatumii AG58
Genes are placed on KEGG's reference pathway by orthology. The organism may not use every step.
Only part of this genome's gene assignments is listed here.

[Reactions]
* dTMP => dTDP. ATP + dTMP <=> ADP + dTDP (R02094, EC 2.7.4.9). Catalysed by dTMP kinase: tmk (LKV13_04070).
* Uridine => UMP. ATP + Uridine <=> ADP + UMP (R00964, EC 2.7.1.48). Catalysed by uridine kinase: udk (LKV13_00070).
* Uridine => UMP. GTP + Uridine <=> GDP + UMP (R00968, EC 2.7.1.48). Catalysed by uridine kinase: udk.
* Cytidine => CMP. ATP + Cytidine <=> ADP + CMP (R00513, EC 2.7.1.48). Catalysed by uridine kinase: udk.
* Cytidine => CMP. GTP + Cytidine <=> GDP + CMP (R00517, EC 2.7.1.48). Catalysed by uridine kinase: udk.
* dUMP => dUDP. ATP + dUMP <=> ADP + dUDP (R02098, EC 2.7.4.9). Catalysed by dTMP kinase: tmk.

The pathway described above: Nucleotide metabolism - Candidatus Borrelia undatumii AG58
KEGG pathway buw01232
Class: Pathway map
